iMM_madrid (HelikarLab/COMO): Valine, leucine, and isoleucine metabolism
Organism: Mus musculus
45 reactions and 40 genes.

- CoA + S-(2-Methylpropanoyl)-Dihydrolipoamide → Isobutyryl Coenzyme A + Dihydrolipoamide in the mitochondrion. Dihydrolipoyllysine-residue (2-methylpropanoyl)transferase, Isobutyryl-CoA forming (EC 2.3.1.168), encoded by Dbt.
- FAD + Isobutyryl Coenzyme A → FADH2 + 2-Methylprop-2-Enoyl Coenzyme A in the mitochondrion. 2-methylacyl-coa dehydrogenase, 2-Methylprop-2-enoyl-CoA forming (EC 1.3.99.3), encoded by Acadm or Acad8.
- H2O + 2-Methylprop-2-Enoyl Coenzyme A ⇌ (S)-3-Hydroxyisobutyryl Coenzyme A in the mitochondrion. Enoyl-coa hydratase, 3-Hydroxyisobutyryl-CoA forming (EC 4.2.1.17), encoded by Echs1 or (Hadha and Hadhb).
- H2O + (S)-3-Hydroxyisobutyryl Coenzyme A → H+ + CoA + 3-Hydroxy-2-Methylpropanoate in the mitochondrion. 3-hydroxyisobutyryl-CoA hydrolase, mitochondrial (EC 3.1.2.4), no gene assigned.
- NAD+ + 3-Hydroxy-2-Methylpropanoate ⇌ H+ + NADH + 2-Methyl-3-Oxopropanoate in the mitochondrion. 3-hydroxyisobutyrate dehydrogenase, mitochondrial (EC 1.1.1.31), encoded by Hibadh.
- 2-Methyl-3-Oxopropanoate + L-Glutamate ⇌ 2-Oxoglutarate + (S)-3-Aminoisobutyric Acid in the mitochondrion. L-3-aminoisobutyrate transaminase, mitochondrial (EC 2.6.1.40), encoded by Abat.
- 2-Oxoglutarate + L-Isoleucine ⇌ L-Glutamate + 3-Methyl-2-Oxopentanoate in the mitochondrion. Isoleucine transaminase  mitochondrial (EC 2.6.1.42), encoded by Bcat2.
- CoA + NAD+ + 3-Methyl-2-Oxopentanoate → CO2 + NADH + 2-Methylbutanoyl Coenzyme A in the mitochondrion. 2-oxoisovalerate dehydrogenase (acylating; 3-methyl-2-oxopentanoate), mitochondrial (EC 1.2.1.25), encoded by (Dbt and Bckdhb and Bckdha and Dld) or (Dbt and Dld and Bckdhb and Bckdha).
- 2-Methylbutanoyl Coenzyme A + FAD → 2-Methylcrotonoyl Coenzyme A + FADH2 in the mitochondrion. 2-methylacyl-coa dehydrogenase, trans-2-Methylbut-2-enoyl-CoA forming (EC 1.3.99.3), encoded by Acadsb or Acadm.
- H2O + 2-Methylcrotonoyl Coenzyme A ⇌ (2S,3S)-3-Hydroxy-2-Methylbutanoyl Coenzyme A in the mitochondrion. Enoyl-coa hydratase, 3-Hydroxy-2-methylbutyryl-CoA forming (EC 4.2.1.17), encoded by Echs1 or (Hadha and Hadhb).
- NAD+ + (2S,3S)-3-Hydroxy-2-Methylbutanoyl Coenzyme A ⇌ H+ + NADH + 2-Methylacetoacetyl Coenzyme A in the mitochondrion. (2S,3S)-3-hydroxy-2-methylbutanoyl-CoA:NAD+ oxidoreductase (EC 1.1.1.178, 1.1.1.35), encoded by Hsd17b10 or Ehhadh or Hadh.
- CoA + 2-Methylacetoacetyl Coenzyme A ⇌ Acetyl Coenzyme A + Propanoyl Coenzyme A in the mitochondrion. Acetyl-CoA C-acyltransferase (EC 2.3.1.16, 2.3.1.9), encoded by Acat1 or Hadhb or Acaa2.
- Acetyl Coenzyme A + L-Isoleucine → H+ + CoA + Acetyl Isoleucine (Chemspider Id: 9964364) in the mitochondrion. Acetylation of Isoleucine, no gene assigned.
- Acetyl Coenzyme A + L-Leucine → H+ + CoA + N-Acetylleucine in the mitochondrion. Acetylation of Leucine, no gene assigned.
- H2O + (2S,3S)-3-Hydroxy-2-Methylbutanoyl Coenzyme A → H+ + CoA + 2-Methyl-3-Hydroxy-Butyrate in the mitochondrion. Formation of 2-Methyl-3-Hydroxy-Butyrate, no gene assigned.
- 2-Methylbutanoyl Coenzyme A + Ubiquinone-10 → 2-Methylcrotonoyl Coenzyme A + Ubiquinol-10 in the mitochondrion. (S)-2-Methylbutanoyl Coenzyme A:Acceptor 2, 3-Oxidoreductase Valine, Leucine And Isoleucine Degradation, encoded by (Acadm and Acadsb) or (Acadsb and Acads).
- 2-Oxoglutarate + L-Leucine ⇌ L-Glutamate + 4-Methyl-2-Oxopentanoate in the mitochondrion. Leucine transaminase  mitochondrial (EC 2.6.1.42, 2.6.1.6, 2.6.1.67), encoded by Bcat2.
- CoA + NAD+ + 4-Methyl-2-Oxopentanoate → CO2 + NADH + Isovaleryl Coenzyme A in the mitochondrion. 2-oxoisovalerate dehydrogenase (acylating; 4-methyl-2-oxopentaoate), mitochondrial (EC 1.2.1.25), encoded by (Dbt and Bckdhb and Bckdha and Dld) or (Dbt and Dld and Bckdhb and Bckdha).
- FAD + Isovaleryl Coenzyme A → FADH2 + 3-Methylbut-2-Enoyl Coenzyme A in the mitochondrion. Isovaleryl-coa dehydrogenase (EC 1.3.8.4, 1.3.8.7, 1.3.99.10), encoded by Ivd.
- ATP + Bicarbonate + 3-Methylbut-2-Enoyl Coenzyme A → H+ + ADP + Orthophosphate + Trans-3-Methylglutaconyl Coenzyme A in the mitochondrion. Methylcrotonoyl-CoA carboxylase, mitochondrial (EC 6.4.1.4), encoded by Mccc1 and Mccc2.
- H2O + Trans-3-Methylglutaconyl Coenzyme A ⇌ Hydroxymethylglutaryl Coenzyme A in the mitochondrion. Methylglutaconyl-coa hydratase (EC 4.2.1.18), encoded by Auh.
- H2O + Trans-3-Methylglutaconyl Coenzyme A → H+ + CoA + 3-Methyl-Glutaconate in the mitochondrion. Formation of 3-Methyl-Glutaconate, no gene assigned.
- Isovaleryl Coenzyme A + Ubiquinone-10 → 3-Methylbut-2-Enoyl Coenzyme A + Ubiquinol-10 in the mitochondrion. 3-Methylbutanoyl Coenzyme A: (Acceptor) 2, 3-Oxidoreductase Valine, Leucine And Isoleucine Degradation, encoded by Acadm or Ivd.
- 2-Oxoglutarate + L-Valine ⇌ L-Glutamate + 3-Methyl-2-Oxobutanoate in the mitochondrion. Valine transaminase  mitochondiral (EC 2.6.1.42, 2.6.1.6), encoded by Bcat2.
- CoA + NAD+ + 3-Methyl-2-Oxobutanoate → CO2 + NADH + Isobutyryl Coenzyme A in the mitochondrion. 2-oxoisovalerate dehydrogenase (acylating; 3-methyl-2-oxobutanoate), mitochondrial (EC 1.2.1.25), encoded by (Dbt and Bckdhb and Bckdha and Dld) or (Dbt and Dld and Bckdhb and Bckdha).
- Isobutyryl Coenzyme A + Ubiquinone-10 → 2-Methylprop-2-Enoyl Coenzyme A + Ubiquinol-10 in the mitochondrion. 2-Methylpropanoyl Coenzyme A:Oxygen 2, 3-Oxidoreductase Valine, Leucine And Isoleucine Degradation, encoded by Acads.
- H2O + 2-Methylprop-2-Enoyl Coenzyme A → 3-Hydroxyisobutyryl Coenzyme A in the mitochondrion. (S)-3-Hydroxyisobutyryl Coenzyme A Hydro-Lyase Valine, Leucine And Isoleucine Degradation, encoded by Hadha and Ehhadh and Echs1.
- CoA + NAD+ + 2-Methyl-3-Oxopropanoate → CO2 + NADH + Propanoyl Coenzyme A in the mitochondrion. Methylmalonate-semialdehyde dehydrogenase (EC 1.2.1.27), encoded by Aldh6a1.
- CoA + NAD+ + 2-Methyl-3-Oxopropanoate → H+ + NADH + (R)-Methylmalonyl Coenzyme A in the mitochondrion. Malonate-semialdehyde dehydrogenase (acetylating), mitochondrial (EC 1.2.1.18), no gene assigned.
- (R)-Methylmalonyl Coenzyme A ⇌ (S)-Methylmalonyl Coenzyme A in the mitochondrion. Methylmalonyl-CoA epimerase/racemase (EC 5.1.99.1), encoded by Mcee.
- H+ + (S)-Methylmalonyl Coenzyme A → CO2 + Propanoyl Coenzyme A in the mitochondrion. Methylmalonyl-CoA decarboxylase, mitochondrial (EC 4.1.1.41, 4.1.1.9), encoded by Mlycd.
- H2O + (S)-Methylmalonyl Coenzyme A ⇌ H+ + CoA + Methylmalonate in the mitochondrion. (S)-Methylmalonyl-CoA hydrolase Propanoate metabolism EC:3.1.2.17, no gene assigned.
- H2O + NAD+ + 2-Methyl-3-Oxopropanoate ⇌ 2 H+ + NADH + Methylmalonate in the mitochondrion. (S)-Methylmalonate semialdehyde:NAD+ oxidoreductase Valine, leucine and isoleucine degradation EC:1.2.1.3, encoded by Aldh3a2 or Aldh2 or Aldh1b1 or Aldh9a1 or Aldh7a1.
- (R)-Methylmalonyl Coenzyme A ⇌ Succinyl Coenzyme A in the mitochondrion. Methylmalonyl-CoA mutase (EC 5.4.99.2), encoded by Mmut.
- Acetoacetate + Succinyl Coenzyme A → Acetoacetyl Coenzyme A + Succinate in the mitochondrion. 3-oxoacid CoA-transferase (EC 2.8.3.5), encoded by Oxct1 or Oxct2b.
- Glycine + Phenylacetyl Coenzyme A → H+ + CoA + Phenylacetylglycine in the cytosol. Glycine N-Acyltransferase, Phenylacetate, no gene assigned.
- 2-Oxoglutarate + L-Isoleucine ⇌ L-Glutamate + 3-Methyl-2-Oxopentanoate in the cytosol. Isoleucine transaminase (EC 2.6.1.42), encoded by Bcat1.
- H+ + NADH + 3-Methyl-2-Oxopentanoate ⇌ NAD+ + 2-Hydroxy-3-Methyl-Valerate in the cytosol. Formation of 2-Hydroxy-3-Methyl-Valerate, encoded by (Ldhb and Ldha) or Ldhal6b or Ldha or Ldhb or Ldhc or Uevld.
- 2-Oxoglutarate + L-Leucine ⇌ L-Glutamate + 4-Methyl-2-Oxopentanoate in the cytosol. Leucine transaminase (EC 2.6.1.42, 2.6.1.6, 2.6.1.67), encoded by Bcat1.
- Oxygen + 4-Methyl-2-Oxopentanoate → H+ + CO2 + Beta-Hydroxy-Beta-Methylbutyrate in the cytosol. RE1266C, no gene assigned.
- 2-Oxoglutarate + L-Valine ⇌ L-Glutamate + 3-Methyl-2-Oxobutanoate in the cytosol. Valine transaminase (EC 2.6.1.42, 2.6.1.6), encoded by Bcat1.
- H+ + NADH + 3-Methyl-2-Oxobutanoate ⇌ NAD+ + 2-Hydroxy-Isovalerate in the cytosol. Formation of 2-Hydroxy-Isovalerate, encoded by (Ldhb and Ldha) or Ldhal6b or Ldha or Ldhb or Ldhc or Uevld.
- H2O + Hydroxymethylglutaryl Coenzyme A → H+ + CoA + 3-Hydroxy-3-Methyl-Glutarate in the cytosol. Formation of 3-Hydroxy-3-Methyl-Glutarate, no gene assigned.
- H+ + NADPH + 3-Methyl-Glutaconate → NADP+ + 3-Methyl-Glutarate in the cytosol. Formation of 3-Methyl-Glutarate, no gene assigned.
- H2O + 3-Hydroxyisovaleryl Coenzyme A → H+ + CoA + 3-Hydroxyisovaleric Acid in the mitochondrion. Formation of 3-Hydroxy-Isovalerate, no gene assigned.